Desulfovibrio sp. 3_1_syn3 (cgj-tang/MAMBO_MCMC_run): NAD Metabolism
Organism: Desulfovibrio sp.
6 reactions and 7 genes.
The model file names no subsystems; reactions are grouped by the subsystem or pathway that their identifiers have in BiGG, VMH, KEGG or MetaCyc, so a group may be only a fragment of its pathway.

reaction | equation | compartment | EC | gene rule | PMID
ASPO7: L-aspartate oxidase | L-aspartate(1-) + FMN → Reduced FMN + H+ + Iminoaspartate | cytosol | 1.4.3.16 | 457398.5.peg.2107 | -
NADS2: NAD synthase (glutamine-hydrolysing) | ATP + Deamino-NAD+ + L-glutamine + H2O → AMP + L-glutamate(1-) + H+ + NAD+ + Diphosphate | cytosol | 6.3.5.1 | 0000000.0.peg.2297 | -
NT5C: Nicotinate D-ribonucleotide phosphohydrolase | H2O + Nicotinate D-ribonucleotide → Nicotinate D-ribonucleoside + phosphate | cytosol | 3.1.3.5 | 0000000.0.peg.1434 | -
NP1_r: nucleotide phosphatase | H+ + Nicotinate + alpha-D-Ribose 1-phosphate ⇌ Nicotinate D-ribonucleoside + phosphate | cytosol | 2.4.2.1 | 0000000.0.peg.1153 | -
PNP: purine-nucleoside phosphorylase | phosphate + N-Ribosylnicotinamide ⇌ H+ + Nicotinamide + alpha-D-Ribose 1-phosphate | cytosol | 3.4.2.1 | 0000000.0.peg.1153 | -
THD1: NAD(P) transhydrogenase (B-specific) | NAD+ + NADPH ⇌ NADH + NADP+ | cytosol | 1.6.1.1 | 0000000.0.peg.2491 and 0000000.0.peg.2493 and 0000000.0.peg.2494 | -

Genes: 457398.5.peg.2107, 0000000.0.peg.2297, 0000000.0.peg.1153, 0000000.0.peg.1434, 0000000.0.peg.2491, 0000000.0.peg.2493, 0000000.0.peg.2494